Cardiolipin Biosynthesis CL(14:0/17:0/a-25:0/a-25:0) (SMP0274835)

Organism: Mus musculus
Category: Metabolite Pathway / Metabolic

Description:
Cardiolipin (CL) is an important component of the inner mitochondrial membrane where it constitutes about 20% of the total lipid composition. It is essential for the optimal function of numerous enzymes that are involved in mitochondrial energy metabolism (Wikipedia). Cardiolipin biosynthesis occurs mainly in the mitochondria, but there also exists an alternative synthesis route for CDP-diacylglycerol that takes place in the endoplasmic reticulum. This second route may supplement this pathway. All membrane-localized enzymes are coloured dark green in the image. First, dihydroxyacetone phosphate (or glycerone phosphate) from glycolysis is used by the cytosolic enzyme glycerol-3-phosphate dehydrogenase [NAD(+)] to synthesize sn-glycerol 3-phosphate. Second, the mitochondrial outer membrane enzyme glycerol-3-phosphate acyltransferase esterifies an acyl-group to the sn-1 position of sn-glycerol 3-phosphate to form 1-acyl-sn-glycerol 3-phosphate (lysophosphatidic acid or LPA). Third, the enzyme 1-acyl-sn-glycerol-3-phosphate acyltransferase converts LPA into phosphatidic acid (PA or 1,2-diacyl-sn-glycerol 3-phosphate) by esterifying an acyl-group to the sn-2 position of the glycerol backbone. PA is then transferred to the inner mitochondrial membrane to continue cardiolipin synthesis. Fourth, magnesium-dependent phosphatidate cytidylyltransferase catalyzes the conversion of PA into CDP-diacylglycerol. Fifth, CDP-diacylglycerol--glycerol-3-phosphate 3-phosphatidyltransferase synthesizes phosphatidylglycerophosphate (PGP). Sixth, phosphatidylglycerophosphatase and protein-tyrosine phosphatase dephosphorylates PGP to form phosphatidylglycerol (PG). Last, cardiolipin synthase catalyzes the synthesis of cardiolipin by transferring a phosphatidyl group from a second CDP-diacylglycerol to PG. It requires a divalent metal cation cofactor.

References:
PMID 3027100, PMID 3755721, PMID 3015943, PMID 1721057, PMID 16682971, PMID 16141072